One subsystem of AGORA2 Escherichia coli DEC7B, a genome-scale metabolic model of Escherichia coli DEC7B, version 2.01: 3 reactions and 9 genes.

1. Propanoyl Coenzyme A C-Acyltransferase cytosolic
   3a,7a-Dihydroxy-5b-24-oxocholestanoyl-CoA + CoA => chenodeoxycholoyl coenzyme a + Propanoyl-CoA  (cytosol)
   Genes: ECDEC7B_RS21725 or WP_001335915.1

2. RE2112
   Cholate + H2O + NADP+ => deoxycholic acid + H+ + NADPH + O2  (cytosol)
   MetaNetX MNXR103610

3. Alcohol Dehydrogenase Bile Acid Biosynthesis
   NAD+ + 5beta-cholestane-3alpha,7alpha,26-triol <=> H+ + NADH + 3alpha,7alpha-dihydroxy-5beta-cholestan-26-al  (cytosol)
   Genes: ECDEC7B_RS17370 or ECDEC7B_RS16380 or ECDEC7B_RS02600 or WP_001058802.1 or ECDEC7B_RS21795 or ECDEC7B_RS06015 or WP_000741518.1
   MetaNetX MNXR105375

Genes: ECDEC7B_RS21725, WP_001335915.1, ECDEC7B_RS17370, ECDEC7B_RS16380, ECDEC7B_RS02600, WP_001058802.1, ECDEC7B_RS21795, ECDEC7B_RS06015, WP_000741518.1

Subsystem: Bile acid synthesis